Folate metabolism in Escherichia coli O26 H11 str CVM10224
Subsystem of AGORA2 Escherichia coli O26 H11 str CVM10224, a genome-scale metabolic model of Escherichia coli O26 H11 str CVM10224, version 2.01. It holds 24 reactions and 19 genes.

1. 4-amino-4-deoxychorismate synthase (ADCS), EC 2.6.1.85
   chorismate + L-glutamine => 4-amino-4-deoxychorismate + L-glutamate  (cytosol)
   Genes: 1165953.3.1814_21.peg or 1165953.3.4201_22.peg

2. 4-aminobenzoate synthase (ADCL), EC 4.1.3.38
   4-amino-4-deoxychorismate => 4-Aminobenzoate + proton + Pyruvate  (cytosol)
   Genes: 1165953.3.3026.peg

3. dihydropteroate synthase (DHPS), EC 2.5.1.15
   2-Amino-4-hydroxy-6-hydroxymethyl-7,8-dihydropteridine + 4-Aminobenzoate => Dihydropteroate + Water  (cytosol)
   Genes: BC18_RS01090

4. dihydrofolate synthase (DHFS), EC 6.3.2.12
   ATP + Dihydropteroate + L-glutamate => ADP + 7,8-Dihydrofolate + proton + hydrogenphosphate  (cytosol)
   Genes: 1165953.3.462_11_19.peg

5. dihydrofolate reductase (DHFOR2), EC 1.5.1.3
   7,8-Dihydrofolate + Nicotinamide adenine dinucleotide phosphate <=> Folate + Nicotinamide adenine dinucleotide phosphate - reduced  (cytosol)
   Genes: BC18_RS05765 or BC18_RS09810

6. Dihydrofolate Reductase (DHFR), EC 1.5.1.3
   7,8-Dihydrofolate + proton + Nicotinamide adenine dinucleotide phosphate - reduced <=> Nicotinamide adenine dinucleotide phosphate + 5,6,7,8-Tetrahydrofolate  (cytosol)
   Genes: 1165953.3.3320_12.peg

7. TetrahydrofolateL-glutamate gamma-ligase (ADP-forming) (FPGS_tm), EC 6.3.2.17
   ATP + L-glutamate + 5,6,7,8-Tetrahydrofolate => ADP + proton + hydrogenphosphate + Tetrahydrofolyl-[Glu](2)  (cytosol)
   Genes: 1165953.3.462_11_19.peg

8. dihydropteroate synthase (FOLD3), EC 2.5.1.15
   2-Amino-4-hydroxy-6-hydroxymethyl-7,8-dihydropteridine diphosphate + 4-Aminobenzoate => Dihydropteroate + Diphosphate  (cytosol)
   Genes: 1165953.3.5179.peg

9. Folylpolyglutamate Synthetase (10Fthf) (FPGS7), EC 6.3.2.17
   10-Formyltetrahydrofolate + ATP + 4 L-glutamate => 10-formyltetrahydrofolate-[Glu](5) + ADP + 3 Water + proton + hydrogenphosphate  (cytosol)
   Genes: BC18_RS24265 and BC18_RS24265

10. alkaline phosphatase (Dihydroneopterin) (AKP1), EC 3.1.3.1
   7,8-dihydroneopterin 3-triphosphate(4-) + 3 Water => Dihydroneopterin + 2 proton + 3 hydrogenphosphate  (cytosol)
   Genes: BC18_RS21370

11. dihydroneopterin aldolase (DHNPA), EC 4.1.2.25
   Dihydroneopterin => 2-Amino-4-hydroxy-6-hydroxymethyl-7,8-dihydropteridine + glycolaldehyde  (cytosol)
   Genes: 1165953.3.3543_7.peg

12. 2-amino-4-hydroxy-6-hydroxymethyldihydropteridine diphosphokinase (HPPK), EC 2.7.6.3
   2-Amino-4-hydroxy-6-hydroxymethyl-7,8-dihydropteridine + ATP => 2-Amino-4-hydroxy-6-hydroxymethyl-7,8-dihydropteridine diphosphate + AMP + proton  (cytosol)
   Genes: 1165953.3.952.peg

13. Meso-diaminopimelate D-dehydrogenase (DAPMDH), EC 1.4.1.16
   meso-2,6-Diaminoheptanedioate + Water + Nicotinamide adenine dinucleotide phosphate <=> proton + L-2-Amino-6-oxopimelate + Nicotinamide adenine dinucleotide phosphate - reduced + Ammonium  (cytosol)
   Genes: 1165953.3.2427.peg

14. Dihydroneopterin triphosphate pyrophosphatase (DNTPPA), EC 3.6.1.-
   7,8-dihydroneopterin 3-triphosphate(4-) + Water => Dihydroneopterin monophosphate + proton + Diphosphate  (cytosol)

15. Dihydroneopterin monophosphate dephosphorylase (DNMPPA), EC 3.6.1.-
   Dihydroneopterin monophosphate + Water => Dihydroneopterin + hydrogenphosphate  (cytosol)

16. 5-Formethyltetrahydrofolate Cyclo-Ligase (FTHFCL), EC 6.3.3.2
   5-formyltetrahydrofolate(2-) + ATP => ADP + 5,10-Methenyltetrahydrofolate + hydrogenphosphate  (cytosol)
   Genes: BC18_RS05010

17. Methenyltetrahydrofolate Cyclohydrolase (MTHFC), EC 3.5.4.9
   Water + 5,10-Methenyltetrahydrofolate <=> 10-Formyltetrahydrofolate + proton  (cytosol)
   Genes: BC18_RS08040 and BC18_RS08040

18. formyltetrahydrofolate deformylase (FTHFD), EC 3.5.1.10
   10-Formyltetrahydrofolate + Water => Formate + proton + 5,6,7,8-Tetrahydrofolate  (cytosol)
   Genes: BC18_RS24905

19. Methylenetetrahydrofolate Dehydrogenase (NADP) (MTHFD), EC 1.5.1.5
   5,10-Methylenetetrahydrofolate + Nicotinamide adenine dinucleotide phosphate <=> 5,10-Methenyltetrahydrofolate + Nicotinamide adenine dinucleotide phosphate - reduced  (cytosol)
   Genes: BC18_RS08040 and BC18_RS08040

20. methylenetetrahydrofolate reductase NADPH2 (METFR), EC 1.5.1.20
   5-Methyltetrahydrofolate + Nicotinamide adenine dinucleotide phosphate <=> 2 proton + 5,10-Methylenetetrahydrofolate + Nicotinamide adenine dinucleotide phosphate - reduced  (cytosol)
   Genes: BC18_RS02375

21. GTP 7, 8-8, 9-Dihydrolase (r0120), EC 3.5.4.16
   GTP + Water => Formamidopyrimidine nucleoside triphosphate  (cytosol)
   Genes: BC18_RS10430

22. Formamidopyrimidine Nucleoside Triphosphate 7, 8-8, 9-Dihydrolase (r0775), EC 3.5.4.16
   Formamidopyrimidine nucleoside triphosphate + Water => 2,5-Diaminopyrimidine nucleoside triphosphate + Formate + proton  (cytosol)
   Genes: BC18_RS10430

23. GTP 7, 8-8, 9-Dihydrolase (r0777), EC 3.5.4.16
   2,5-Diaminopyrimidine nucleoside triphosphate => 2,5-Diamino-6-(5-triphosphoryl-3,4-trihydroxy-2-oxopentyl)- amino-4-oxopyrimidine  (cytosol)
   Genes: BC18_RS10430

24. 2-Amino-4-Hydroxy-6- (Erythro-1, 2, 3-Trihydroxypropyl) Dihydropteridine Triphosphate 7, 8-8, 9-Dihydrolase (r0708), EC 3.5.4.16
   7,8-dihydroneopterin 3-triphosphate(4-) + Water => 2,5-Diamino-6-(5-triphosphoryl-3,4-trihydroxy-2-oxopentyl)- amino-4-oxopyrimidine  (cytosol)
   Genes: BC18_RS10430

Genes: 1165953.3.3026.peg, 1165953.3.1814_21.peg, 1165953.3.4201_22.peg, BC18_RS21370, 1165953.3.2427.peg, BC18_RS05765, BC18_RS09810, 1165953.3.3320_12.peg, 1165953.3.462_11_19.peg, 1165953.3.3543_7.peg, BC18_RS01090, 1165953.3.5179.peg, BC18_RS24265, BC18_RS05010, BC18_RS24905, 1165953.3.952.peg, BC18_RS02375, BC18_RS08040, BC18_RS10430